Tryptophan metabolism in Escherichia coli DEC4D
Subsystem of AGORA2 Escherichia coli DEC4D, a genome-scale metabolic model of Escherichia coli DEC4D, version 2.01. It holds 18 reactions and 23 genes.

1. 5-Hydroxy-L-Tryptophan Decarboxy-Lyase, EC 4.1.1.28
   5-hydroxy-L-tryptophan + H+ → CO2 + Serotonin  (cytosol)
   Genes: WP_001005582.1 or BC60_RS02900

2. 5-Hydroxykynurenamine Decarboxy-Lyase, EC 4.1.1.28
   5-hydroxykynurenine + H+ → 5-Hydroxykynurenamine + CO2  (cytosol)
   Genes: WP_001005582.1 or BC60_RS02900

3. Acetyl Coenzyme A C-Acetyltransferase, EC 2.3.1.9
   2 Acetyl-CoA ⇌ Acetoacetyl-CoA + CoA  (cytosol)
   Genes: (WP_000438736.1 or BC60_RS03485 or WP_000531969.1 or BC60_RS11285) or (BC60_RS03485 or WP_000656027.1 or BC60_RS11285 or BC60_RS08705)

4. anthranilate synthase, EC 4.1.3.27
   chorismate + L-glutamine → anthranilate + L-glutamate + H+ + Pyruvate  (cytosol)
   Genes: (BC60_RS19675 and BC60_RS19680) or (WP_000052201.1 or BC60_RS23315)

5. anthranilate phosphoribosyltransferase, EC 2.4.2.18
   anthranilate + 5-Phospho-alpha-D-ribose 1-diphosphate → Diphosphate + N-(5-Phospho-D-ribosyl)anthranilate  (cytosol)
   Genes: BC60_RS19680

6. phosphoribosylanthranilate isomerase, EC 5.3.1.24
   N-(5-Phospho-D-ribosyl)anthranilate ⇌ 1-(2-Carboxyphenylamino)-1-deoxy-D-ribulose 5-phosphate  (cytosol)
   Genes: BC60_RS19685

7. indole-3-glycerol-phosphate synthase, EC 4.1.1.48
   1-(2-Carboxyphenylamino)-1-deoxy-D-ribulose 5-phosphate + H+ → C-(3-Indolyl)-glycerol 3-phosphate + CO2 + H2O  (cytosol)
   Genes: BC60_RS19685

8. tryptophan synthase (indoleglycerol phosphate), EC 4.2.1.20
   C-(3-Indolyl)-glycerol 3-phosphate + L-serine → Glyceraldehyde 3-phosphate + H2O + L-tryptophan  (cytosol)
   Genes: (BC60_RS19690 and BC60_RS19695) or BC60_RS23125

9. (1S,2R)-1-C-(indol-3-yl)glycerol 3-phosphate, EC 4.2.1.20
   C-(3-Indolyl)-glycerol 3-phosphate ⇌ Glyceraldehyde 3-phosphate + Indole  (cytosol)
   Genes: (BC60_RS19690 and BC60_RS19695) or BC60_RS23125

10. tryptophan synthase (indole), EC 4.2.1.122, 4.2.1.20
   Indole + L-serine → H2O + L-tryptophan  (cytosol)
   Genes: (BC60_RS19690 and BC60_RS19695) or BC60_RS23125

11. L-Tryptophan Decarboxy-Lyase, EC 4.1.1.28
   H+ + L-tryptophan → CO2 + Tryptamine  (cytosol)
   Genes: BC60_RS02900 or WP_001005582.1

12. Tryptophan 2-monooxygenase, EC 1.13.12.3
   O2 + L-tryptophan → CO2 + H2O + Indole-3-acetamide  (cytosol)

13. Tryptophanase (L-tryptophan) irreversible
   H2O + L-tryptophan → Indole + Ammonium + Pyruvate  (cytosol)

14. anthranilate synthase 2, EC 4.1.3.27
   chorismate + Ammonium → anthranilate + H2O + H+ + Pyruvate  (cytosol)
   Genes: (BC60_RS19680 and BC60_RS19675) or (BC60_RS23315 or WP_000052201.1)

15. 5-(2-Formylethyl)-4,6-dihydroxypicolinate: NADP+ Oxidoreductase
   5-(beta-Formylethyl)-4,6-dihydroxypicolinate + H2O + NADP+ ⇌ 5-(beta-Carboxyethyl)-4,6-dihydroxypicolinate + 2 H+ + NADPH  (cytosol)
   Genes: BC60_RS05870 or WP_000799956.1

16. 5-(2-Formylethyl)-4,6-dihydroxypicolinate: NAD+ Oxidoreductase
   5-(beta-Formylethyl)-4,6-dihydroxypicolinate + H2O + NAD+ ⇌ 5-(beta-Carboxyethyl)-4,6-dihydroxypicolinate + 2 H+ + NADH  (cytosol)
   Genes: WP_000799956.1 or BC60_RS05870

17. Catalase, EC 1.11.1.6
   2 3-hydroxyanthranilate + 4 O2 → Cinnavalininate + 2 Hydrogen peroxide + 4 H+ + 2 superoxide  (cytosol)
   Genes: BC60_RS14430 or WP_000488340.1 or BC60_RS02965 or BC60_RS19900

18. Picolinic Acid Decarboxylase, EC 4.1.1.45
   cis,cis-2-amino-3-(3-oxoprop-1-enyl)but-2-enedioate + H+ → 2-aminomuconate 6-semialdehyde(1-) + CO2  (cytosol)
   Genes: WP_001301499.1